Phenylalanine, tyrosine and tryptophan biosynthesis in Homo sapiens
Subsystem of blankName (saracardoso/Metabolic_Models), a genome-scale metabolic model of Homo sapiens. It holds 106 reactions and 109 genes.

- O2 + phenylalanine + tetrahydrobiopterin -> dihydrobiopterin + H2O + tyrosine in the cytosol. MAR03940 (EC 1.14.16.1), encoded by PAH. PMID 3298976, 4074362. Closed in the default model.
- O2 + tetrahydrobiopterin + tyrosine -> dihydrobiopterin + H2O + L-dopa in the cytosol. MAR06728 (EC 1.14.16.2), encoded by TH. Closed in the default model.
- L-dopa + SAM -> 3-O-methyldopa + H+ + SAH in the cytosol. MAR06730 (EC 2.1.1.6), encoded by COMT or LRRC51 or TOMT. PMID 12075857.
- H+ + L-dopa -> CO2 + dopamine in the cytosol. MAR06731 (EC 4.1.1.28), encoded by DDC.
- H2O + salsolinol <-> acetaldehyde + dopamine in the cytosol. MAR06734, no gene assigned. PMID 8891913, 10556560, 8891913, 10556560, 8891913, 10556560.
- 3-methoxytyramine + acetaldehyde -> H2O + N-methylsalsolinol in the cytosol. MAR06765, no gene assigned. PMID 8891913, 10556560, 8891913, 8891913, 10556560, 10556560. Closed in the default model.
- ascorbate + dopamine + O2 -> dehydroascorbic acid + H2O + noradrenaline in the cytosol. MAR06741 (EC 1.14.17.1), encoded by DBH.
- noradrenaline + SAM -> adrenaline + H+ + SAH in the cytosol. MAR06743 (EC 2.1.1.28), encoded by PNMT.
- adrenaline + H2O + O2 -> 3,4-dihydroxymandelaldehyde + H2O2 + methylamine in the cytosol. MAR06745 (EC 1.4.3.4), encoded by MAOB or MAOA.
- 3,4-dihydroxymandelaldehyde + H2O + NAD+ -> 3,4-dihydroxymandelate + 2 H+ + NADH in the cytosol. MAR06753 (EC 1.2.1.5), encoded by ALDH3B1 or ALDH3A1 or ALDH3B2 or ALDH1A3. PMID 10424772, 11958479, 3466164.
- 3,4-dihydroxymandelate + SAM -> H+ + SAH + vanillylmandelate in the cytosol. MAR06755 (EC 2.1.1.6), encoded by COMT or LRRC51 or TOMT. Closed in the default model.
- 3,4-dihydroxymandelaldehyde + H2O + NADP+ -> 3,4-dihydroxymandelate + 2 H+ + NADPH in the cytosol. MAR06754 (EC 1.2.1.5), encoded by ALDH3B1 or ALDH3A1 or ALDH3B2 or ALDH1A3. PMID 11790142, 12604221. Closed in the default model.
- 3,4-dihydroxymandelaldehyde + H+ + NADH <-> 3,4-dihydroxyphenylethyleneglycol + NAD+ in the cytosol. MAR06756 (EC 1.1.1.1), encoded by ADHFE1 or ADH6 or ADH1A or ADH7 or ADH1B or ADH5 or ADH4 or ADH1C.
- adrenaline + SAM -> H+ + L-metanephrine + SAH in the cytosol. MAR06746 (EC 2.1.1.6), encoded by COMT or LRRC51 or TOMT.
- H2O + L-metanephrine + O2 -> 3-methoxy-4-hydroxyphenylglycolaldehyde + H2O2 + methylamine in the cytosol. MAR06747 (EC 1.4.3.4), encoded by MAOB or MAOA. Closed in the default model.
- 3-methoxy-4-hydroxyphenylglycolaldehyde + H2O + NAD+ -> 2 H+ + NADH + vanillylmandelate in the cytosol. MAR06748 (EC 1.2.1.5), encoded by ALDH3B1 or ALDH3A1 or ALDH3B2 or ALDH1A3. PMID 17379813, 18621017.
- 3-methoxy-4-hydroxyphenylglycolaldehyde + H2O + NADP+ -> 2 H+ + NADPH + vanillylmandelate in the cytosol. MAR06749 (EC 1.2.1.5), encoded by ALDH3B1 or ALDH3A1 or ALDH3B2 or ALDH1A3. PMID 17379813, 18621017. Closed in the default model.
- noradrenaline + SAM -> H+ + normetanephrine + SAH in the cytosol. MAR06750 (EC 2.1.1.6), encoded by COMT or LRRC51 or TOMT.
- H2O + normetanephrine + O2 -> 3-methoxy-4-hydroxyphenylglycolaldehyde + H+ + H2O2 + NH3 in the cytosol. MAR06751 (EC 1.4.3.4), encoded by MAOB or MAOA.
- H2O + noradrenaline + O2 -> 3,4-dihydroxymandelaldehyde + H+ + H2O2 + NH3 in the cytosol. MAR06752 (EC 1.4.3.4), encoded by MAOB or MAOA.
- dopamine + H2O + O2 -> 3,4-dihydroxyphenylacetaldehyde + H+ + H2O2 + NH3 in the cytosol. MAR06758 (EC 1.4.3.4, 1.4.3.6, 1.4.3.21, 1.4.3.22), encoded by AOC1 or MAOB or AOC3 or AOC2 or MAOA.
- 3,4-dihydroxyphenylacetaldehyde + H2O + NAD+ -> 3,4-dihydroxyphenylacetate + 2 H+ + NADH in the cytosol. MAR06760 (EC 1.2.1.5), encoded by ALDH3B1 or ALDH3A1 or ALDH3B2 or ALDH1A3. Closed in the default model.
- 3,4-dihydroxyphenylacetate + SAM -> H+ + homovanillate + SAH in the cytosol. MAR06762 (EC 2.1.1.6), encoded by COMT or LRRC51 or TOMT.
- 3,4-dihydroxyphenylacetaldehyde + H2O + NADP+ -> 3,4-dihydroxyphenylacetate + 2 H+ + NADPH in the cytosol. MAR06761 (EC 1.2.1.5), encoded by ALDH3B1 or ALDH3A1 or ALDH3B2 or ALDH1A3.
- dopamine + SAM -> 3-methoxytyramine + H+ + SAH in the cytosol. MAR06763 (EC 2.1.1.6), encoded by COMT or LRRC51 or TOMT.
- 3-methoxytyramine + H2O + O2 -> 3-methoxy-4-hydroxyphenylacetaldehyde + H+ + H2O2 + NH3 in the cytosol. MAR06764 (EC 1.4.3.4), encoded by MAOB or MAOA. Closed in the default model.
- 3-methoxy-4-hydroxyphenylacetaldehyde + H2O + NAD+ -> 2 H+ + homovanillate + NADH in the cytosol. MAR06766 (EC 1.2.1.5), encoded by ALDH3B1 or ALDH3A1 or ALDH3B2 or ALDH1A3. PMID 17379813, 18621017. Closed in the default model.
- 3-methoxy-4-hydroxyphenylacetaldehyde + H2O + NADP+ -> 2 H+ + homovanillate + NADPH in the cytosol. MAR06767 (EC 1.2.1.5), encoded by ALDH3B1 or ALDH3A1 or ALDH3B2 or ALDH1A3. PMID 1898068. Closed in the default model.
- dopamine + H2O2 -> dopamine-O-quinone + 2 H2O in the cytosol. MAR06808 (EC 1.11.1.7), encoded by PRDX6 or EPX or PXDN or PXDNL or LPO. PMID 9164836. Closed in the default model.
- dopamine-O-quinone + H2O2 -> dopaminochrome + H+ + 2 H2O in the cytosol. MAR06813 (EC 1.11.1.7, 1.11.1.8, 1.11.2.2), encoded by MPO or TPO or PRDX6 or EPX or LPO. Closed in the default model.
- dopaminochrome + H+ + NADPH -> leukoaminochrome + NADP+ in the cytosol. MAR06817 (EC 1.6.5.5), encoded by CRYZ. PMID 9164836. Closed in the default model.
- 2 H+ + O2 + tyrosine -> H2O + L-dopa in the cytosol. MAR06729 (EC 1.14.18.1), encoded by TYR. Closed in the default model.
- AKG + tyrosine -> 4-hydroxyphenylpyruvate + glutamate in the cytosol. MAR06768 (EC 2.6.1.1, 2.6.1.5, 2.6.1.57), encoded by GOT1 or GOT2 or TAT. PMID 15865, 3207426, 4396841, 7719646, 7999802.
- 4-hydroxyphenylpyruvate + O2 -> CO2 + homogentisate in the cytosol. MAR06772 (EC 1.13.11.27), encoded by HPD. PMID 2014797, 3037254, 4627454. Closed in the default model.
- homogentisate + O2 -> 4-maleylacetoacetate + H+ in the cytosol. MAR06774 (EC 1.13.11.5), encoded by HGD. PMID 7705358, 9244427.
- 4-maleylacetoacetate -> fumarylacetoacetate in the cytosol. MAR06776 (EC 5.2.1.2), encoded by GSTZ1.
- fumarylacetoacetate + H2O -> acetoacetate + fumarate + H+ in the cytosol. MAR06778 (EC 3.7.1.2), encoded by FAH. PMID 8364576.
- 4-hydroxyphenylpyruvate + H+ + NADH -> 4-hydroxyphenyllactate + NAD+ in the cytosol. MAR06782 (EC 1.1.1.222, 1.1.1.237), no gene assigned. Closed in the default model.
- 4-hydroxyphenyllactate -> 4-coumarate + H2O in the cytosol. MAR06783, no gene assigned.
- 4-coumarate + ATP + CoA -> 4-coumaroyl-CoA + AMP + PPi in the cytosol. MAR06784 (EC 6.2.1.12), no gene assigned.
- 4-coumaroyl-CoA + CoA + H2O + NAD+ -> 4-hydroxybenzoyl-CoA + acetyl-CoA + H+ + NADH in the cytosol. MAR06785, no gene assigned.
- 4-hydroxybenzoyl-CoA + H2O -> 4-hydroxybenzoate + CoA + H+ in the cytosol. MAR06786 (EC 3.1.2.23), no gene assigned.
- 4-hydroxy-2-quinolinecarboxylic acid + glutamate + H2O <-> AKG + kynurenine in the cytosol. MAR04222 (EC 2.6.1.7), encoded by AADAT or KYAT3 or KYAT1. PMID 10756023, 10756023.
- 3-hydroxy-L-kynurenine + AKG -> 4-(2-amino-3-hydroxyphenyl)-2,4-dioxobutanoate + glutamate in the cytosol. MAR04244 (EC 2.6.1.7), encoded by AADAT or KYAT3 or KYAT1. PMID 1017797. Closed in the default model.
- 4-(2-amino-3-hydroxyphenyl)-2,4-dioxobutanoate -> H2O + xanthurenate in the cytosol. MAR04245, no gene assigned. PMID 18124509, 6027578. Closed in the default model.
- 3-hydroxy-L-kynurenine + AKG <-> glutamate + H2O + xanthurenate in the cytosol. MAR04246 (EC 2.6.1.7), encoded by AADAT or KYAT3 or KYAT1. PMID 10559215, 8908429.
- AKG + phenylalanine <-> glutamate + phenylpyruvate in the cytosol. MAR06725 (EC 2.6.1.1, 2.6.1.5, 2.6.1.57), encoded by GOT1 or GOT2 or TAT.
- O2 + phenylpyruvate -> 2-hydroxyphenylacetate + CO2 in the cytosol. MAR06726 (EC 1.13.11.27), encoded by HPD.
- 3-hydroxy-L-kynurenine + H2O + NADP+ <-> H+ + kynurenine + NADPH + O2 in the cytosol. MAR04220 (EC 1.14.13.9), encoded by KMO.
- H2O + kynurenine -> alanine + anthranilate + H+ in the cytosol. MAR04224 (EC 3.7.1.3), encoded by KYNU. PMID 12850267, 2243296, 2732805, 377059, 501446, 6027578, 6466295. Closed in the default model.
- 2 H+ + kynurenine + UDP-glucuronate -> 3-hydroxykynurenine-O-beta-D-glucoside + UDP in the cytosol. MAR06720, no gene assigned. Closed in the default model.
- 3-hydroxykynurenine-O-beta-D-glucoside + NADH -> 4-(2-amino-3-hydroxyphenyl)-4-oxobutanoic acid-O-glucoside + NAD+ + NH3 in the cytosol. MAR06721 (EC 3.5.4.-), no gene assigned. PMID 10409626. Closed in the default model.
- H2O + O2 + tyrosine -> 4-hydroxyphenylpyruvate + H+ + H2O2 + NH3 in the cytosol. MAR06770 (EC 1.4.3.2), encoded by IL4I1. PMID 15865, 3207426, 4396841, 7719646, 7999802. Closed in the default model.
- H+ + tyrosine -> CO2 + tyramine in the cytosol. MAR06787 (EC 4.1.1.28), encoded by DDC.
- H2O + O2 + tyramine -> 4-hydroxyphenylacetaldehyde + H+ + H2O2 + NH3 in the cytosol. MAR06789 (EC 1.4.3.4, 1.4.3.21), encoded by AOC1 or MAOB or AOC3 or AOC2 or MAOA.
- 4-hydroxyphenylacetaldehyde + H2O + NAD+ -> 4-hydroxyphenylacetate + 2 H+ + NADH in the cytosol. MAR06790 (EC 1.2.1.5), encoded by ALDH3B1 or ALDH3A1 or ALDH3B2 or ALDH1A3. Closed in the default model.
- 4-hydroxyphenylacetaldehyde + H2O + NADP+ -> 4-hydroxyphenylacetate + 2 H+ + NADPH in the cytosol. MAR06791 (EC 1.2.1.5), encoded by ALDH3B1 or ALDH3A1 or ALDH3B2 or ALDH1A3.
- O2 + tyrosine -> H2O + L-dopaquinone in the cytosol. MAR06874 (EC 1.14.18.1), encoded by TYR. Closed in the default model.
- 2-carboxy-2,3-dihydro-5,6-dihydroxyindole + L-dopaquinone -> L-dopa + L-dopachrome in the cytosol. MAR06876, no gene assigned. PMID 11744399. Closed in the default model.
- L-dopachrome -> 5,6-dihydroxyindole-2-carboxylate in the cytosol. MAR06888 (EC 5.3.3.12), encoded by DCT. Closed in the default model.
- O2 + tryptophan -> L-formylkynurenine in the cytosol. MAR04214 (EC 1.13.11.11, 1.13.11.52), encoded by IDO1 or TDO2 or IDO2. PMID 10564724, 446865, 7514170.
- H2O + L-formylkynurenine -> formate + H+ + kynurenine in the cytosol. MAR04216 (EC 3.5.1.49, 3.5.1.9), encoded by AFMID.
- H2O + L-formylkynurenine -> alanine + formylanthranilate + H+ in the cytosol. MAR04218 (EC 3.7.1.3), encoded by KYNU. PMID 11354681, 162555, 17334708, 1772066.
- formylanthranilate + H2O -> anthranilate + formate + H+ in the cytosol. MAR04219 (EC 3.5.1.9), encoded by AFMID. PMID 4140137, 4190298.
- 3-hydroxy-L-kynurenine + H2O -> 3-hydroxyanthranilate + alanine in the cytosol. MAR04225 (EC 3.7.1.3), encoded by KYNU.
- 2-amino-3-carboxymuconate semialdehyde + H+ -> 2-aminomuconate semialdehyde + CO2 in the cytosol. MAR04231 (EC 4.1.1.45), encoded by ACMSD. PMID 12140278.
- 2-aminomuconate semialdehyde <-> H+ + H2O + picolinic acid in the cytosol. MAR04232, no gene assigned. PMID 9291104.
- 2-aminomuconate semialdehyde + H2O + NAD+ -> 2-aminomuconate + 2 H+ + NADH in the cytosol. MAR04233 (EC 1.2.1.32), no gene assigned. Closed in the default model.
- 2-aminomuconate + H2O + NADPH -> 2-oxoadipate + NADP+ + NH3 in the cytosol. MAR04235 (EC 1.5.1.-), no gene assigned. Closed in the default model.
- glutaryl-CoA + H+ + ubiquinone -> CO2 + crotonyl-CoA + ubiquinol in the mitochondria. MAR04242 (EC 1.3.8.6), encoded by GCDH. PMID 3081514. Closed in the default model.
- FAD + glutaryl-CoA + H+ -> CO2 + crotonyl-CoA + FADH2 in the mitochondria. MAR04243 (EC 1.3.8.6), encoded by GCDH.
- H+ + tryptophan -> CO2 + tryptamine in the cytosol. MAR06707 (EC 4.1.1.28), encoded by DDC.
- H2O + O2 + tryptamine -> H+ + H2O2 + indole-3-acetaldehyde + NH3 in the cytosol. MAR06713 (EC 1.4.3.4, 1.4.3.22), encoded by AOC1 or MAOB or MAOA.
- H2O + indole-3-acetaldehyde + NAD+ -> 2 H+ + indoleacetate + NADH in the cytosol. MAR06714 (EC 1.2.1.3), encoded by ALDH3A2 or ALDH2 or ALDH1B1 or ALDH9A1 or ALDH7A1.
- 5-hydroxy-L-tryptophan + O2 -> 5-hydroxy-N-formylkynurenine in the cytosol. MAR06716 (EC 1.13.11.52), encoded by IDO1 or IDO2. Closed in the default model.
- 5-hydroxy-N-formylkynurenine + H2O -> 5-hydroxykynurenine + formate + H+ in the cytosol. MAR06717 (EC 3.5.1.9), encoded by AFMID. Closed in the default model.
- 5-hydroxykynurenine + H+ -> 5-hydroxykynurenamine + CO2 in the cytosol. MAR06718 (EC 4.1.1.28), encoded by DDC. Closed in the default model.
- 5-hydroxykynurenamine + O2 -> 4,6-dihydroxyquinoline + H+ + H2O2 + NH3 in the cytosol. MAR06719 (EC 1.4.3.4), encoded by MAOB or MAOA. Closed in the default model.
- salsolinol + SAM -> H+ + N-methylsalsolinol + SAH in the cytosol. MAR06736 (EC 2.1.1.6), encoded by COMT or LRRC51 or TOMT. PMID 10556560, 8891913, 10556560, 8891913, 10556560, 8891913, 10556560, 8891913. Closed in the default model.
- H2O + salsolinol-1-carboxylate -> dopamine + pyruvate in the cytosol. MAR06738, no gene assigned. PMID 10556560, 10556560, 8891914, 8891914, 8891914, 10556560. Closed in the default model.
- salsolinol-1-carboxylate -> 1,2-dehydrosalsolinol + CO2 + 2 H+ in the cytosol. MAR06740 (EC 4.1.1.28), encoded by DDC. PMID 10556560, 8891913, 10556560, 8891913, 10556560, 8891913, 10556560, 8891913. Closed in the default model.
- 4,6,7-trihydroxy-1,2,3,4-tetrahydroisoquinoline + H2O -> formaldehyde + noradrenaline in the cytosol. MAR06742, no gene assigned. PMID 8891913. Closed in the default model.
- 6,7-dihydroxy-1,2,3,4-tetrahydroisoquinoline + H2O -> dopamine + formaldehyde in the cytosol. MAR06807, no gene assigned. PMID 8891913. Closed in the default model.
- 5-S-glutathionyl-dopamine -> dopamine-O-quinone + GSH in the cytosol. MAR06811 (EC 2.5.1.18), encoded by MGST1 or GSTO2 or GSTP1 or MGST2 or GSTT2 or GSTZ1 or GSTT2B or GSTM1 or GSTM5 or GSTM3 or MGST3 or GSTO1 or HPGDS or GSTM4 or GSTA4 or GSTA3 or GSTA5 or GSTK1 or GSTM2 or GSTA1 or GSTA2. PMID 9164836, 10903891. Closed in the default model.
- 3,5-diiodo-L-thyronine + NADPH -> 3-monoiodo-L-thyronine + iodide + NADP+ in the endoplasmic reticulum. MAR06849 (EC 1.97.1.10), encoded by DIO2 or DIO1. Closed in the default model.
- 3,5-diiodo-L-thyronine + iodide + NADP+ -> NADPH + triiodothyronine in the endoplasmic reticulum. MAR06841 (EC 1.97.1.10), encoded by DIO2 or DIO1. Closed in the default model.
- 2-carboxy-2,3-dihydro-5,6-dihydroxyindole + H+ -> L-dopaquinone in the cytosol. MAR06875, no gene assigned. PMID 11744399. Closed in the default model.
- 5-S-cysteinyldopa -> cysteine + L-dopaquinone in the cytosol. MAR06877, no gene assigned. PMID 8931873, 8819121, 8819121, 8931873, 8819121, 8931873. Closed in the default model.
- 5-S-glutathionyl-L-dopa -> GSH + L-dopaquinone in the cytosol. MAR06883 (EC 2.5.1.18), encoded by MGST1 or GSTO2 or GSTP1 or MGST2 or GSTT2 or GSTZ1 or GSTT2B or GSTM1 or GSTM5 or GSTM3 or MGST3 or GSTO1 or HPGDS or GSTM4 or GSTA4 or GSTA3 or GSTA5 or GSTK1 or GSTM2 or GSTA1 or GSTA2. PMID 10903891, 10903891, 10903891, 10903891. Closed in the default model.
- O2 + phenylalanine -> 2-phenylacetamide + CO2 + H2O in the cytosol. MAR07628 (EC 1.11.1.7), encoded by PRDX6 or EPX or PXDN or PXDNL or LPO.
- 2-phenylacetamide + H2O -> H+ + NH3 + phenylacetate in the cytosol. MAR07756 (EC 3.5.1.4), encoded by FAAH2.
- ATP + CoA + phenylacetate -> AMP + phenylacetyl-CoA + PPi in the cytosol. MAR08794, no gene assigned.
- glutamine + phenylacetyl-CoA -> CoA + phenylacetylglutamine in the cytosol. MAR08795, no gene assigned.
- glycine + phenylacetyl-CoA -> CoA + H+ + phenylacetylglycine in the cytosol. MAR08796 (EC 2.3.1.13), encoded by GLYAT. Closed in the default model.
- O2 + phenylalanine + tetrahydrobiopterin -> 4alpha-hydroxytetrahydrobiopterin + tyrosine in the cytosol. MAR08539 (EC 1.14.16.1), encoded by PAH.
- 3,3-diiodo-L-thyronine + iodide + NADP+ <-> NADPH + triiodothyronine in the cytosol. MAR06826 (EC 1.97.1.10, 1.97.1.11), encoded by DIO3 or DIO2 or DIO1.
- iodide + NADP+ + triiodothyronine <-> NADPH + thyroxine in the cytosol. MAR06854 (EC 1.97.1.10), encoded by DIO2 or DIO1.
- 3,3-diiodo-L-thyronine + PAPS -> 3,3-diiodo-L-thyronine-4-O-sulfate + H+ + PAP in the cytosol. MAR06829 (EC 2.8.2.-), encoded by NDST1 or UST or CHST10 or CHST8 or SULT4A1 or CHST5 or HS6ST1 or NDST4 or CHST4 or CHST7 or HS2ST1 or CHST9 or GAL3ST2 or NDST3 or NDST2 or HS6ST2 or SULT1B1 or CHST2 or GAL3ST3 or CHST6 or HS6ST3 or GAL3ST4 or SULT1C4 or SULT1C2. PMID 10199779, 9463486, 8767510, 11397879, 12039030. Closed in the default model.
- 3,3-diiodo-L-thyronine-4-O-sulfate + H2O -> 3,3-diiodo-L-thyronine + H+ + sulfate in the cytosol. MAR06831 (EC 3.1.6.2), encoded by STS. PMID 8767510, 2765556, 7263841, 11861502, 3988241. Closed in the default model.
- 3,3-diiodo-L-thyronine + iodide + NADP+ <-> NADPH + reverse triiodthyronine in the cytosol. MAR06834 (EC 1.97.1.10), encoded by DIO2 or DIO1.
- PAPS + reverse triiodthyronine -> 3,5,3-triiodothyronine-4-sulfate + H+ + PAP in the cytosol. MAR06838 (EC 2.8.2.-), encoded by SULT1B1 or SULT1C2. PMID 10199779, 9463486, 8767510, 11397879, 12039030. Closed in the default model.
- 3,5,3-triiodothyronine-4-sulfate + H2O -> H+ + reverse triiodthyronine + sulfate in the cytosol. MAR06839 (EC 3.1.6.2), encoded by STS. PMID 3988241, 8767510, 2765556, 7263841, 11861502. Closed in the default model.
- 3,5-diiodo-L-thyronine + PAPS -> 3,5-diiodo-L-thyronine-4-O-sulfate + H+ + PAP in the cytosol. MAR06844 (EC 2.8.2.-), encoded by SULT1B1 or SULT1C2. PMID 10199779, 9463486, 8767510, 11397879, 12039030. Closed in the default model.
- 3,5-diiodo-L-thyronine-4-O-sulfate + H2O -> 3,5-diiodo-L-thyronine + H+ + sulfate in the cytosol. MAR06845 (EC 3.1.6.2), encoded by STS. PMID 3988241, 8767510, 2765556, 7263841, 11861502. Closed in the default model.
- 3-monoiodo-L-thyronine + PAPS -> 3-monoiodo-L-thyronine-4-O-sulfate + H+ + PAP in the cytosol. MAR06850 (EC 2.8.2.-), encoded by SULT1B1 or SULT1C2. PMID 10199779, 9463486, 8767510, 11397879, 12039030. Closed in the default model.
- 3-monoiodo-L-thyronine-4-O-sulfate + H2O -> 3-monoiodo-L-thyronine + H+ + sulfate in the cytosol. MAR06851 (EC 3.1.6.2), encoded by STS. PMID 3988241, 8767510, 2765556, 7263841, 11861502. Closed in the default model.